Cobalamin transport and metabolism - Dolichospermum sp. DET69
KEGG pathway dot04980
Organism: Dolichospermum sp. DET69 (Prokaryotes > Bacteria > Cyanobacteriota > Dolichospermum)
Projected from a reference pathway through KEGG orthologs, so not all of it need apply to this organism.
Only part of this genome's gene assignments is listed here.
Class: Organismal Systems > Digestive system

Genes
metH (EZY12_26490): 5-methyltetrahydrofolate--homocysteine methyltransferase [K00548; EC 2.1.1.13]
